3,8-divinyl-chlorophyllide a biosynthesis II (anaerobic) in Nostoc punctiforme
Subsystem of Nostoc-punctiforme (paromita98/RECONSTRUCTION-OF-GENOME-SCALE-METABOLIC-MODEL), a genome-scale metabolic model of Nostoc punctiforme. It holds 6 reactions and 8 genes.

1. Uroporphyrinogen-III carboxy-lyase (rxn02288_c0), EC 4.1.1.37
   4 H+ + UroporphyrinogenIII => 4 CO2 + CoproporphyrinogenIII  (cytosol)
   Genes: NC_010628_1_3167467_3166457
   KEGG R03197; MetaNetX MNXR105140

2. coproporphyrinogen-III:S-adenosyl-L-methionine oxidoreductase(decarboxylating) (rxn04704_c0), EC 1.3.98.3
   2 S-Adenosyl-L-methionine + CoproporphyrinogenIII => 2 CO2 + 2 L-Methionine + ProtoporphyrinogenIX + 2 5'-Deoxyadenosine  (cytosol)
   Genes: NC_010628_1_5698732_5697767
   KEGG R06895; MetaNetX MNXR96881

3. Magnesium-protoporphyrin IX chelatase (rxn02733_c0), EC 6.6.1.1
   H2O + ATP + Protoporphyrin + Mg <=> Phosphate + 3 H+ + ADP + Mg-protoporphyrin IX  (cytosol)
   Genes: NC_010628_1_1622932_1624941 and NC_010628_1_3318847_3322578 and NC_010628_1_7791021_7792079
   KEGG R03877; MetaNetX MNXR101721

4. S-adenosyl-L-methionine:magnesium-protoporphyrin-IX O-methyltransferase (rxn02959_c0), EC 2.1.1.11
   S-Adenosyl-L-methionine + Mg-protoporphyrin IX <=> S-Adenosyl-homocysteine + Mg-Protoporphyrin IX 13-monomethyl ester  (cytosol)
   Genes: NC_010628_1_1943007_1942339
   KEGG R04237; MetaNetX MNXR101728

5. Uroporphyrinogen I carboxy-lyase (rxn03384_c0), EC 4.1.1.37
   4 H+ + UroporphyrinogenI => 4 CO2 + CoproporphyrinogenI  (cytosol)
   Genes: NC_010628_1_3167467_3166457
   KEGG R04972; MetaNetX MNXR105141

6. ATP-dependent ferredoxin:protochlorophyllide-a 7,8-oxidoreductase (rxn04160_c0), EC 1.3.7.7
   2 H2O + 2 ATP + Protochlorophyllide + 2 Reducedferredoxin => 2 Phosphate + 2 ADP + Chlorophyllide + 2 Oxidizedferredoxin  (cytosol)
   Genes: NC_010628_1_5499590_5498190 and NC_010628_1_6112356_6110833

Genes: NC_010628_1_3167467_3166457, NC_010628_1_1622932_1624941, NC_010628_1_3318847_3322578, NC_010628_1_7791021_7792079, NC_010628_1_1943007_1942339, NC_010628_1_5499590_5498190, NC_010628_1_6112356_6110833, NC_010628_1_5698732_5697767